Organism: Mus musculus
Category: Metabolite Pathway / Metabolic

Reactions and transport:
1. NADH + Dihydroxyacetone phosphate + Hydrogen Ion => NAD + Glycerol 3-phosphate; enzyme: Glycerol-3-phosphate dehydrogenase [NAD(+)], cytoplasmic (Gpd1)
2. gamma-Linolenoyl-CoA + Glycerol 3-phosphate => Coenzyme A + LPA(18:3(6Z,9Z,12Z)/0:0); enzyme: Glycerol-3-phosphate acyltransferase 1, mitochondrial (Gpam)
3. Transport: LPA(18:3(6Z,9Z,12Z)/0:0) [Mitochondrial Outer Membrane] => LPA(18:3(6Z,9Z,12Z)/0:0) [Endoplasmic Reticulum Membrane]
4. LPA(18:3(6Z,9Z,12Z)/0:0) + Docosanoyl-CoA => Coenzyme A + PA(18:3(6Z,9Z,12Z)/22:0); enzyme: 1-acyl-sn-glycerol-3-phosphate acyltransferase beta (Agpat2)
5. Water + PA(18:3(6Z,9Z,12Z)/22:0) => DG(18:3(6Z,9Z,12Z)/22:0/0:0) + Phosphate; enzyme: Phosphatidate phosphatase LPIN1 (Lpin1)
6. DG(18:3(6Z,9Z,12Z)/22:0/0:0) + Erucoyl-CoA => Coenzyme A + TG(18:3(6Z,9Z,12Z)/22:0/22:1(13Z)); enzyme: Diacylglycerol O-acyltransferase 1 (Dgat1)

Linked pathways:
Glycolysis via Dihydroxyacetone phosphate

Proteins:
Diacylglycerol O-acyltransferase 1 (Dgat1, Q9Z2A7); Glycerol-3-phosphate acyltransferase 1, mitochondrial (Gpam, Q61586); Phosphatidate phosphatase LPIN1 (Lpin1, Q91ZP3); 1-acyl-sn-glycerol-3-phosphate acyltransferase beta (Agpat2, Q8K3K7); Glycerol-3-phosphate dehydrogenase [NAD(+)], cytoplasmic (Gpd1, P13707)

Metabolites:
Coenzyme A; DG(18:3(6Z,9Z,12Z)/22:0/0:0); Dihydroxyacetone phosphate; Docosanoyl-CoA; Erucoyl-CoA; Glycerol 3-phosphate; Hydrogen Ion; LPA(18:3(6Z,9Z,12Z)/0:0); NAD; NADH; PA(18:3(6Z,9Z,12Z)/22:0); Phosphate; TG(18:3(6Z,9Z,12Z)/22:0/22:1(13Z)); Water; gamma-Linolenoyl-CoA

Description:
A triglyceride (TG, triacylglycerol, TAG, or triacylglyceride) is an ester derived from glycerol and three fatty acids. Triglycerides are the main constituents of body fat in humans and other animals, as well as vegetable fat. They are also present in the blood to enable the bidirectional transference of adipose fat and blood glucose from the liver, and are a major component of human skin oils (Wikipedia). De novo biosynthesis of triglycerides is also known as the phosphatidic acid pathway, and it is mainly associated with the liver and adipose tissue. All membrane-localized enzymes are coloured dark green in the image. First, dihydroxyacetone phosphate (or glycerone phosphate) from glycolysis is used by the cytosolic enzyme glycerol-3-phosphate dehydrogenase [NAD(+)] to synthesize sn-glycerol 3-phosphate. Second, the mitochondrial outer membrane enzyme glycerol-3-phosphate acyltransferase esterifies an acyl-group to the sn-1 position of sn-glycerol 3-phosphate to form 1-acyl-sn-glycerol 3-phosphate (lysophosphatidic acid or LPA). The next three steps are localized to the endoplasmic reticulum membrane. The enzyme 1-acyl-sn-glycerol-3-phosphate acyltransferase converts LPA into phosphatidic acid (1,2-diacyl-sn-glycerol 3-phosphate) by esterifying an acyl-group to the sn-2 position of the glycerol backbone. Next, magnesium-dependent phosphatidate phosphatase catalyzes the conversion of phosphatidic acid into diacylglycerol. Last, the enzyme diacylglycerol O-acyltransferase synthesizes triacylglycerol from diacylglycerol and a fatty acyl-CoA.

References:
PMID 8944226, PMID 3027100, PMID 3755721, PMID 3015943, PMID 11792863, PMID 11138012, PMID 16141072

Pathway: De Novo Triacylglycerol Biosynthesis TG(18:3(6Z,9Z,12Z)/22:0/22:1(13Z)) (SMP0067027, PW068037)